A KEGG organism pathway
Organism: Halobacterium sp. BOL4-2 (Prokaryotes > Archaea > Methanobacteriota > Halobacterium)
Derived from the reference map by orthology, which does not show that the pathway is active here.
Only part of this genome's gene assignments is listed here.

Reactions:
* L-Aspartate => 4-Phospho-L-aspartate. ATP + L-Aspartate <=> ADP + 4-Phospho-L-aspartate (R00480, EC 2.7.2.4). Catalysed by aspartate kinase: JRZ79_09330.

Other genes on the map:
* asd (JRZ79_05595): aspartate-semialdehyde dehydrogenase [K00133; EC 1.2.1.11]

The pathway described above: Monobactam biosynthesis - Halobacterium sp. BOL4-2
KEGG pathway habo00261
Class: Metabolism > Biosynthesis of other secondary metabolites

Monobactams are beta-lactam antibiotics containing a monocyclic beta-lactam nucleus, which is structurally different from penicillin and cephalosporin core structures with another fused ring. This diagram shows biosynthesis of nocardicin A, a naturally occurring monobactam, via the pentapeptide formed by condensation of L-4-hydroxyphenylglycine (L-pHPG), L-arginine and L-serine. Other naturally occurring monobactams are also shown but the biosynthetic pathway is not yet fully characterized. Sulfazecin and other 3-aminomonobactamic acid derivatives are derived from serine or threonine, and tabtoxinine-beta-lactam is a phytotoxin. Aztreonam, a synthetic monobactam originally isolated as SQ 26,180 from Chromobacterium violaceum, is the first clinically used monobactam.
